Murein Recycling in an organism or community that the file does not name
Subsystem of M6_S346.asm1 (Gibbons-Lab/2023_cdiff_venturelli), a genome-scale metabolic model of an organism or community that the file does not name. It holds 16 reactions and 7 genes.
The model file names no subsystems; reactions are grouped by the subsystem or pathway that their identifiers have in BiGG, VMH, KEGG or MetaCyc, so a group may be only a fragment of its pathway.

reaction | equation | compartment | EC | gene rule | PMID
ALAALAD: D-alanine-D-alanine dipeptidase | D-Alanyl-D-alanine + H2O → 2 D-Alanine | cytosol | 3.4.13.22 | M6_S346_k141_19_9 | -
MDDEP1pp: Murein D,D-endopeptidase (murein4px4p) (periplasm) | H2O + Two disacharide linked murein units, tetrapeptide corsslinked tetrapeptide (A2pm->D-ala) (middle of chain) → Two linked disacharide tetrapeptide murein units (uncrosslinked, middle of chain) | periplasm | - | - | -
MLTGY1pp: Murein lytic transglycosylase (murein4p4p) (periplasm) | Two linked disacharide tetrapeptide murein units (uncrosslinked, middle of chain) → 2 N-Acetyl-D-glucosamine(anhydrous)N-Acetylmuramyl-tetrapeptide | periplasm | - | M6_S346_k141_81_16 | -
AGM4PApp: N-Acetyl-D-glucosamine(anhydrous)N-Acetylmuramyl-tetrapeptide amidase (periplasm) | N-Acetyl-D-glucosamine(anhydrous)N-Acetylmuramyl-tetrapeptide + H2O → L-alanine-D-glutamate-meso-2,6-diaminoheptanedioate-D-alanine + N-Acetyl-D-glucosamine(anhydrous)N-Acetylmuramic acid | periplasm | - | - | -
4PEPTabcpp: Tetrapeptide (LalaDgluMdapDala) transport via ABC system (periplasm) | L-alanine-D-glutamate-meso-2,6-diaminoheptanedioate-D-alanine [periplasm] + ATP [cytosol] + H2O [cytosol] → L-alanine-D-glutamate-meso-2,6-diaminoheptanedioate-D-alanine [cytosol] + ADP [cytosol] + H+ [cytosol] + Phosphate [cytosol] | several | - | M6_S346_k141_59_375 and M6_S346_k141_59_379 | -
4PCP: Tetrapeptide L,D-carboxypeptidase | L-alanine-D-glutamate-meso-2,6-diaminoheptanedioate-D-alanine + H2O → L-alanine-D-glutamate-meso-2,6-diaminoheptanedioate + D-Alanine | cytosol | - | M6_S346_k141_97_104 | -
UM3PL: UDP-N-acetylmuramate:L-alanyl-gamma-D-glutamyl-meso-diaminopimelate ligase | L-alanine-D-glutamate-meso-2,6-diaminoheptanedioate + ATP + UDP-N-acetylmuramate → ADP + H+ + Phosphate + UDP-N-acetylmuramoyl-L-alanyl-D-gamma-glutamyl-meso-2,6-diaminopimelate | cytosol | - | - | -
UM4PL: UDP-N-acetylmuramate:L-alanyl-gamma-D-glutamyl-meso-diaminopimelate-D-alanine ligase | L-alanine-D-glutamate-meso-2,6-diaminoheptanedioate-D-alanine + ATP + UDP-N-acetylmuramate → ADP + H+ + Phosphate + UDP-N-acetylmuramoyl-L-alanyl-D-gamma-glutamyl-meso-2,6-diaminopimelate-D-alanine | cytosol | - | - | -
UM4PCP: UDP-N-acetylmuramoyl-L-alanyl-D-gamma-glutamyl-meso-2,6-diaminopimelate-D-alanine L,D-carboxypeptidase | H2O + UDP-N-acetylmuramoyl-L-alanyl-D-gamma-glutamyl-meso-2,6-diaminopimelate-D-alanine → D-Alanine + UDP-N-acetylmuramoyl-L-alanyl-D-gamma-glutamyl-meso-2,6-diaminopimelate | cytosol | - | M6_S346_k141_97_104 | -
AGMt2pp: GlcNAc-anhMurNAc transport in via proton symport (periplasm) | N-Acetyl-D-glucosamine(anhydrous)N-Acetylmuramic acid [periplasm] + H+ [periplasm] → N-Acetyl-D-glucosamine(anhydrous)N-Acetylmuramic acid [cytosol] + H+ [cytosol] | several | - | - | -
AGMH: N-Acetyl-D-glucosamine(anhydrous)N-Acetylmuramyl beta -1,4-N-acetylglucosaminidase | N-Acetyl-D-glucosamine(anhydrous)N-Acetylmuramic acid + H2O → N-Acetyl-D-glucosamine + 1,6-anhydrous-N-Acetylmuramate | cytosol | - | - | -
ACGAMK: N-acetylglucosamine kinase | N-Acetyl-D-glucosamine + ATP → N-Acetyl-D-glucosamine 6-phosphate + ADP + H+ | cytosol | 2.7.1.59 | M6_S346_k141_19_53 | -
ANHMK: 1,6-anhydrous-N-Acetylmuramate kinase | 1,6-anhydrous-N-Acetylmuramate + ATP + H2O → N-acetylmuramate 6-phosphate + ADP + H+ | cytosol | - | M6_S346_k141_95_150 | -
MLDEP2pp: Murein L,D-endopeptidase (murein5px3p) (periplasm) | H2O + Two disacharide linked murein units, pentapeptide corsslinked tripeptide (A2pm->A2pm) (middle of chain) → Two linked disacharide pentapeptide and tripeptide murein units (uncrosslinked, middle of chain) | periplasm | - | - | -
MLTGY2pp: Murein lytic transglycosylase (murein4p3p) (periplasm) | Two linked disacharide tetrapeptide and tripeptide murein units (uncrosslinked, middle of chain) → N-Acetyl-D-glucosamine(anhydrous)N-Acetylmuramyl-tripeptide + N-Acetyl-D-glucosamine(anhydrous)N-Acetylmuramyl-tetrapeptide | periplasm | - | M6_S346_k141_81_16 | -
AGM3PApp: N-Acetyl-D-glucosamine(anhydrous)N-Acetylmuramyl-tripeptide amidase (periplasm) | N-Acetyl-D-glucosamine(anhydrous)N-Acetylmuramyl-tripeptide + H2O → L-alanine-D-glutamate-meso-2,6-diaminoheptanedioate + N-Acetyl-D-glucosamine(anhydrous)N-Acetylmuramic acid | periplasm | - | - | -